NAD metabolism in Stenotrophomonas maltophilia PML168
Subsystem of AGORA2 Stenotrophomonas maltophilia PML168, a genome-scale metabolic model of Stenotrophomonas maltophilia PML168, version 2.01. It holds 19 reactions and 27 genes.

- 1-methylnicotinamide + H2O + O2 → N1-Methyl-4-Pyridone-5-Carboxamide + Hydrogen peroxide + H+ in the cytosol. Aldehyde:Oxygen Oxidoreductase (EC 1.2.3.1), encoded by WP_019184037.1 or WP_019185058.1 or WP_019185388.1. KEGG R04085.
- 1-methylnicotinamide + H2O + O2 → N1-Methyl-2-Pyridone-5-Carboxamide + Hydrogen peroxide + H+ in the cytosol. Aldehyde:Oxygen Oxidoreductase (EC 1.2.3.1), encoded by WP_019184037.1 or WP_019185058.1 or WP_019185388.1. KEGG R08408.
- H2O + NAD+ → AMP + 2 H+ + NMN in the cytosol. NAD diphosphatase (EC 3.6.1.22, 3.6.1.9), encoded by WP_026070080.1.
- ATP + H+ + NMN → NAD+ + Diphosphate in the cytosol. nicotinamide-nucleotide adenylyltransferase (EC 2.7.7.1, 2.7.7.18), encoded by WP_019185646.1 or BN96_RS05140. Rhea 21363; KEGG R00137; MetaNetX MNXR95841.
- ADP + H+ + NMN → ATP + N-Ribosylnicotinamide in the cytosol. NMN phosphatase (EC 3.1.3.2), encoded by BN96_RS11050. MetaNetX MNXR4644.
- H2O + NMN ⇌ Ammonium + Nicotinate D-ribonucleotide in the cytosol. Nicotinamide-D-Ribonucleotide Amidohydrolase (EC 3.5.1.42), encoded by BN96_RS14095. MetaNetX MNXR83456.
- ATP + H+ + Nicotinate D-ribonucleotide → Deamino-NAD+ + Diphosphate in the cytosol. Nicotinate-Nucleotide Adenylyltransferase (EC 2.7.7.1, 2.7.7.18), encoded by 1118235.3.963_4.peg. Rhea 22863; KEGG R03005; MetaNetX MNXR101978.
- ATP + Deamino-NAD+ + Ammonium → AMP + H+ + NAD+ + Diphosphate in the cytosol. NAD synthase (nh3) (EC 6.3.1.5, 6.3.5.1), encoded by 1118235.3.1531.peg. Rhea 21191; KEGG R00189; MetaNetX MNXR101897.
- ATP + Deamino-NAD+ + L-glutamine + H2O → AMP + L-glutamate + H+ + NAD+ + Diphosphate in the cytosol. NAD Synthase (Glutamine-Hydrolysing) (EC 6.3.5.1), encoded by BN96_RS08010 or WP_051010483.1. Rhea 24387; KEGG R00257; MetaNetX MNXR97678.
- Deamino-NAD+ + H2O ⇌ AMP + 2 H+ + Nicotinate D-ribonucleotide in the cytosol. Deamino-NAD+ Nucleotidohydrolase (EC 3.6.1.9), encoded by WP_026070080.1.
- 5,6-Dimethylbenzimidazole + Nicotinate D-ribonucleotide → N1-(5-Phospho-alpha-D-ribosyl)-5,6-dimethylbenzimidazole + H+ + Nicotinate in the cytosol. Nicotinate-nucleotide dimethylbenzimidazole phosphoribosyltransferase (EC 2.4.2.21), no gene assigned. MetaNetX MNXR3837.
- H+ + Nicotinate + 5-Phospho-alpha-D-ribose 1-diphosphate → Nicotinate D-ribonucleotide + Diphosphate in the cytosol. NAPRTase (EC 2.4.2.11), encoded by WP_019182531.1 or BN96_RS00725. MetaNetX MNXR101910.
- H2O + Nicotinate D-ribonucleotide → Nicotinate D-ribonucleoside + phosphate in the cytosol. Nicotinate D-Ribonucleotide Phosphohydrolase (EC 3.1.3.-, 3.1.3.5), encoded by WP_026069966.1 or BN96_RS10265. Rhea 30938; KEGG R03346; MetaNetX MNXR102027.
- ATP + NAD+ → ADP + H+ + NADP+ in the cytosol. NAD Kinase (EC 2.7.1.23), encoded by WP_019184362.1 or BN96_RS10270. Rhea 18632; KEGG R00104; MetaNetX MNXR101882.
- dTTP + NAD+ → dTDP + H+ + NADP+ in the cytosol. NAD kinase (dTTP) (EC 2.7.1.23), encoded by BN96_RS10270 or WP_019184362.1. MetaNetX MNXR94325.
- H2O + NADP+ → NAD+ + phosphate in the cytosol. NADP phosphatase (EC 3.1.3.-, 3.1.3.1, 3.1.3.2), encoded by WP_026069897.1.
- H2O + Nicotinamide → Nicotinate + Ammonium in the cytosol. nicotinamidase (EC 3.5.1.19), encoded by BN96_RS09715 or BN96_RS09840 or WP_019184833.1 or BN96_RS12760. MetaNetX MNXR83458.
- 2 H+ + 5-Phospho-alpha-D-ribose 1-diphosphate + quinolinate(2-) → CO2 + Nicotinate D-ribonucleotide + Diphosphate in the cytosol. Nicotinate-Nucleotide Diphosphorylase (Carboxylating) (EC 2.4.2.19), encoded by 1118235.3.3810.peg. Rhea 12736; KEGG R03348; MetaNetX MNXR101980.
- NAD+ + NADPH ⇌ NADH + NADP+ in the cytosol. NAD(P) transhydrogenase (B-specific) (EC 1.6.1.1), encoded by (BN96_RS00045 or BN96_RS00025) or BN96_RS00020. MetaNetX MNXR3771.

Genes: WP_019184037.1, WP_019185058.1, WP_019185388.1, WP_026070080.1, WP_019184362.1, BN96_RS10270, WP_026069897.1, 1118235.3.1531.peg, BN96_RS08010, WP_051010483.1, WP_019182531.1, BN96_RS00725, WP_019185646.1, BN96_RS05140, BN96_RS11050, BN96_RS09715, BN96_RS09840, WP_019184833.1, BN96_RS12760, 1118235.3.963_4.peg, 1118235.3.3810.peg, WP_026069966.1, BN96_RS10265, BN96_RS00045, BN96_RS00025, BN96_RS00020, BN96_RS14095